AGORA2 Solobacterium moorei F0204: Thiamine metabolism
Organism: Solobacterium moorei F0204
4 reactions and 5 genes.

reaction | equation | compartment | EC | gene rule | PMID
tRNA uracil 4-sulfurtransferase | Adenylyl-[ThiS protein] + S-sulfanylcysteine-[IscS protein] + NADPH ⇌ AMP + HS-[IscS protein] + NADP+ + Thiocarboxy-[ThiS protein] | cytosol | - | 706433.3.1494_15.peg | -
thiazole phosphate synthesis | ATP + L-cysteine + 1-deoxy-D-xylulose 5-phosphate + L-tyrosine → 4-Hydroxy-benzyl alcohol + 4-Methyl-5-(2-phosphoethyl)-thiazole + L-alanine + AMP + CO2 + H2O + H+ + Diphosphate | cytosol | - | (g.3055.peg.393) and (g.3055.peg.266) | -
Thiamin Pyrophosphokinase (Ec 2.7.6.2) | ATP + Thiamin → AMP + H+ + Thiamine diphosphate | cytosol | 2.7.6.2 | g.3055.peg.1788 | -
thiaminase | H2O + Thiamin → 4-Amino-5-hydroxymethyl-2-methylpyrimidine + 4-Methyl-5-(2-hydroxyethyl)-thiazole + H+ | cytosol | 3.5.99.2 | g.3055.peg.322 | -